Riboflavin metabolism - Thermoanaerobacter sp. RKWS2
KEGG pathway thez00740
Organism: Thermoanaerobacter sp. RKWS2 (Prokaryotes > Bacteria > Clostridia > Thermoanaerobacter)
Genes are placed on KEGG's reference pathway by orthology. The organism may not use every step.
Only part of this genome's gene assignments is listed here.
Class: Metabolism > Metabolism of cofactors and vitamins

Reactions
2,5-Diamino-6-(5-phospho-D-ribosylamino)pyrimidin-4(3H)-one => 5-Amino-6-(5'-phosphoribosylamino)uracil. 2,5-Diamino-6-(5-phospho-D-ribosylamino)pyrimidin-4(3H)-one + H2O <=> 5-Amino-6-(5'-phosphoribosylamino)uracil + Ammonia (R03459, EC 3.5.4.26). Catalysed by diaminohydroxyphosphoribosylaminopyrimidine deaminase / 5-amino-6-(5-phosphoribosylamino)uracil reductase: ribD (OEI98_000021).
5-Amino-6-(5'-phosphoribosylamino)uracil => 5-Amino-6-(5'-phospho-D-ribitylamino)uracil. 5-Amino-6-(5'-phospho-D-ribitylamino)uracil + NADP+ <=> 5-Amino-6-(5'-phosphoribosylamino)uracil + NADPH + H+ (R03458, EC 1.1.1.193). Catalysed by diaminohydroxyphosphoribosylaminopyrimidine deaminase / 5-amino-6-(5-phosphoribosylamino)uracil reductase: ribD.
5-Amino-6-(1-D-ribitylamino)uracil + L-3,4-Dihydroxybutan-2-one 4-phosphate => 6,7-Dimethyl-8-(D-ribityl)lumazine. 5-Amino-6-(1-D-ribitylamino)uracil + L-3,4-Dihydroxybutan-2-one 4-phosphate <=> 6,7-Dimethyl-8-(D-ribityl)lumazine + 2 H2O + Orthophosphate (R04457, EC 2.5.1.78). Catalysed by 6,7-dimethyl-8-ribityllumazine synthase: ribE (OEI98_000024).
